One subsystem of Lactobacillus acidophilus NCFM (Tjmoutinho/Lactobacillus), a genome-scale metabolic model of Lactobacillus acidophilus NCFM: 12 reactions and 11 genes.
The model file names no subsystems; reactions are grouped by the subsystem or pathway that their identifiers have in BiGG, VMH, KEGG or MetaCyc, so a group may be only a fragment of its pathway.

reaction | equation | compartment | EC | gene rule | PMID
CDP-3,6-dideoxy-D-glucose 2-epimerase | CDPparatose <-> CDPtyvelose | cytosol | 5.1.3.10 | 272621_._13_._peg_._1641 or 272621_._13_._peg_._592 | -
N-Acetyl-D-glucosamine-6-phosphate amidohydrolase | H2O + N-Acetyl-D-glucosamine 6-phosphate <-> Acetate + D-Glucosamine phosphate | cytosol | 3.5.1.25 | 272621_._13_._peg_._140 | -
D-glucosamine-6-phosphate aminohydrolase (ketol isomerizing) | H2O + D-Glucosamine phosphate -> NH3 + D-fructose-6-phosphate | cytosol | 3.5.99.6 | 272621_._13_._peg_._1852 | -
D-Glucosamine 1-phosphate 1,6-phosphomutase | D-Glucosamine1-phosphate <-> D-Glucosamine phosphate | cytosol | 5.4.2.10 | 272621_._13_._peg_._684 | -
UDP-N-acetylmuramate:NADP+ oxidoreductase | NADP + UDP-MurNAc <-> NADPH + H+ + UDP-N-acetylglucosamine enolpyruvate | cytosol | 1.1.1.158, 1.3.1.98 | 272621_._13_._peg_._677 | -
Phosphoenolpyruvate:UDP-N-acetyl-D-glucosamine 1-carboxyvinyl-transferase | UDP-N-acetylglucosamine + Phosphoenolpyruvate <-> Phosphate + UDP-N-acetylglucosamine enolpyruvate | cytosol | 2.5.1.7 | 272621_._13_._peg_._224 | -
Acetyl-CoA:D-glucosamine-1-phosphate N-acetyltransferase | Acetyl-CoA + D-Glucosamine1-phosphate -> CoA + H+ + N-Acetyl-D-glucosamine1-phosphate | cytosol | 2.3.1.157 | 272621_._13_._peg_._209 and 272621_._13_._peg_._209 | -
UTP:N-acetyl-alpha-D-glucosamine-1-phosphate uridylyltransferase | UTP + N-Acetyl-D-glucosamine1-phosphate <-> PPi + UDP-N-acetylglucosamine | cytosol | 2.7.7.23 | (272621_._13_._peg_._209 and 272621_._13_._peg_._209) or 272621_._13_._peg_._651 | -
UDP-N-acetyl-D-glucosamine 2-epimerase | H2O + UDP-N-acetylglucosamine -> UDP + N-Acetyl-D-mannosamine | cytosol | 3.2.1.183, 5.1.3.14 | 272621_._13_._peg_._1641 or 272621_._13_._peg_._592 | -
UDP-N-acetyl-D-glucosamine 4-epimerase | UDP-N-acetylglucosamine <-> UDP-N-acetyl-D-galactosamine | cytosol | 5.1.3.2, 5.1.3.7 | 272621_._13_._peg_._1390 | -
UDP-N-acetyl-D-glucosamine 2-epimerase | UDP-N-acetylglucosamine <-> UDP-N-acetyl-D-mannosamine | cytosol | 5.1.3.14 | 272621_._13_._peg_._1641 or 272621_._13_._peg_._592 | -
ATP:D-galacturonate 1-phosphotransferase | ATP + D-Galacturonate <-> ADP + H+ + D-Galacturonate 1-phosphate | cytosol | 2.7.1.44 | 272621_._13_._peg_._552 | -

Genes: 272621_._13_._peg_._1641, 272621_._13_._peg_._592, 272621_._13_._peg_._1390, 272621_._13_._peg_._140, 272621_._13_._peg_._1852, 272621_._13_._peg_._677, 272621_._13_._peg_._224, 272621_._13_._peg_._209, 272621_._13_._peg_._552, 272621_._13_._peg_._684, 272621_._13_._peg_._651

Subsystem: Amino sugar and nucleotide sugar metabolism